Pathway: Nitrogen metabolism - Bifidobacterium longum subsp. longum JDM301
KEGG pathway bll00910
Organism: Bifidobacterium longum subsp. longum JDM301 (Prokaryotes > Bacteria > Actinomycetota > Bifidobacterium)
Derived from the reference map by orthology, which does not show that the pathway is active here.
Class: Metabolism > Energy metabolism

[Reactions]
  Ammonia => L-Glutamine. ATP + L-Glutamate + Ammonia <=> ADP + Orthophosphate + L-Glutamine (R00253, EC 6.3.1.2). Catalysed by glutamine synthetase: BLJ_0624, BLJ_1324.
  L-Glutamate <=> Ammonia. L-Glutamate + NADP+ + H2O <=> 2-Oxoglutarate + Ammonia + NADPH + H+ (R00248, EC 1.4.1.13, 1.4.1.4). Catalysed by glutamate dehydrogenase (NADP+): BLJ_0009; glutamate synthase (NADPH) large chain: BLJ_0916; glutamate synthase (NADPH) small chain: gltD (BLJ_0918).
  L-Glutamine => L-Glutamate. 2 L-Glutamate + NADP+ <=> L-Glutamine + 2-Oxoglutarate + NADPH + H+ (R00114, EC 1.4.1.13). Catalysed by glutamate synthase (NADPH) large chain: BLJ_0916; glutamate synthase (NADPH) small chain: gltD.
  CO2 => HCO3-. HCO3- + H+ <=> CO2 + H2O (R10092, EC 4.2.1.1). Catalysed by carbonic anhydrase: BLJ_0025.
